gliotoxin biosynthesis in Hyphomicrobium nitrativorans
Subsystem of Hyphomicrobium-nitrativorans (paromita98/RECONSTRUCTION-OF-GENOME-SCALE-METABOLIC-MODEL), a genome-scale metabolic model of Hyphomicrobium nitrativorans. It holds 23 reactions.

1. S-(2,2-dichloro-1-hydroxy)ethyl-glutathione 2,2-dichloroacetaldehyde-lyase (glutathione-forming) (rxn04894_c0), EC 2.5.1.18
   S-(2,2-Dichloro-1-hydroxy)ethyl glutathione => GSH + 2,2-Dichloroacetaldehyde  (cytosol)

2. (1R)-hydroxy-(2R)-glutathionyl-1,2-dihydronaphthalene glutathione-lyase (epoxide-forming) (rxn04809_c0), EC 2.5.1.18
   GSH + (1R,2S)-Naphthalene epoxide <=> (1R)-Hydroxy-(2R)-glutathionyl-1,2-dihydronaphthalene  (cytosol)

3. (1R)-glutathionyl-(2R)-hydroxy-1,2-dihydronaphthalene glutathione-lyase (epoxide-forming) (rxn04810_c0), EC 2.5.1.18
   GSH + (1S,2R)-Naphthalene epoxide <=> (1R)-Glutathionyl-(2R)-hydroxy-1,2-dihydronaphthalene  (cytosol)

4. (1S)-hydroxy-(2S)-glutathionyl-1,2-dihydronaphthalene glutathione-lyase (epoxide-forming) (rxn04811_c0), EC 2.5.1.18
   GSH + (1S,2R)-Naphthalene epoxide <=> (1S)-Hydroxy-(2S)-glutathionyl-1,2-dihydronaphthalene  (cytosol)

5. 1-nitro-7-hydroxy-8-glutathionyl-7,8-dihydronaphthalene glutathione-lyase (epoxide-forming) (rxn04830_c0), EC 2.5.1.18
   GSH + 1-Nitronaphthalene-7,8-oxide <=> 1-Nitro-7-hydroxy-8-glutathionyl-7,8-dihydronaphthalene  (cytosol)

6. 1-nitro-7-glutathionyl-8-hydroxy-7,8-dihydronaphthalene glutathione-lyase (epoxide-forming) (rxn04831_c0), EC 2.5.1.18
   GSH + 1-Nitronaphthalene-7,8-oxide <=> 1-Nitro-7-glutathionyl-8-hydroxy-7,8-dihydronaphthalene  (cytosol)

7. 1-nitro-5-hydroxy-6-glutathionyl-5,6-dihydronaphthalene glutathione-lyase (epoxide-forming) (rxn04832_c0), EC 2.5.1.18
   GSH + 1-Nitronaphthalene-5,6-oxide <=> 1-Nitro-5-hydroxy-6-glutathionyl-5,6-dihydronaphthalene  (cytosol)

8. 1-nitro-5-glutathionyl-6-hydroxy-5,6-dihydronaphthalene glutathione-lyase (epoxide-forming) (rxn04833_c0), EC 2.5.1.18
   GSH + 1-Nitronaphthalene-5,6-oxide <=> 1-Nitro-5-glutathionyl-6-hydroxy-5,6-dihydronaphthalene  (cytosol)

9. 3,4-dihydro-3-hydroxy-4-S-glutathionyl bromobenzene glutathione-lyase (epoxide-forming) (rxn04872_c0), EC 2.5.1.18
   GSH + Bromobenzene-3,4-oxide <=> 3,4-Dihydro-3-hydroxy-4-S-glutathionyl bromobenzene  (cytosol)

10. 2,3-dihydro-2-S-glutathionyl-3-hydroxy bromobenzene glutathione-lyase (epoxide-forming) (rxn04873_c0), EC 2.5.1.18
   GSH + Bromobenzene-2,3-oxide <=> 2,3-Dihydro-2-S-glutathionyl-3-hydroxy bromobenzene  (cytosol)

11. 4,5-dihydro-4-hydroxy-5-S-glutathionyl-benzo[a]pyrene glutathione-lyase (epoxide-forming) (rxn04886_c0), EC 2.5.1.18
   GSH + Benzo[a]pyrene-4,5-oxide <=> 4,5-Dihydro-4-hydroxy-5-S-glutathionyl-benzo[a]pyrene  (cytosol)

12. 7,8-dihydro-7-hydroxy-8-S-glutathionyl-benzo[a]pyrene hydrolase (rxn04887_c0), EC 2.5.1.18
   GSH + Benzo[a]pyrene-7,8-diol <=> H2O + 7,8-Dihydro-7-hydroxy-8-S-glutathionyl-benzo[a]pyrene  (cytosol)

13. 7,8-dihydro-7-hydroxy-8-S-glutathionyl-benzo[a]pyrene hydrolase (rxn15652_c0), EC 2.5.1.18
   GSH + Benzo[a]pyrene-cis-7,8-dihydrodiol <=> H2O + 7,8-Dihydro-7-hydroxy-8-S-glutathionyl-benzo[a]pyrene  (cytosol)

14. 1,1-dichloroethylene-epoxide:glutathione S-(chloroepoxyethyl)transferase [2-(S-glutathionyl)acetyl-chloride-forming] (rxn04895_c0), EC 2.5.1.18
   GSH + 2,2-Dichlorooxirane <=> H+ + Cl- + 2-(S-Glutathionyl)acetyl chloride  (cytosol)

15. chloroacetyl-chloride:glutathione S-chloroacetyltransferase (rxn04896_c0), EC 2.5.1.18
   GSH + Chloroacetyl chloride <=> H+ + Cl- + S-(2-Chloroacetyl)glutathione  (cytosol)

16. trichloroethene:glutathione S-(1,2-dichlorovinyl)transferase (rxn04903_c0), EC 2.5.1.18
   GSH + TCE <=> H+ + Cl- + DCVG  (cytosol)

17. 2-(S-glutathionyl)acetyl-chloride:glutathione 2-(S-glutathionyl)acetyltransferase (rxn07181_c0), EC 2.5.1.18
   GSH + 2-(S-Glutathionyl)acetyl chloride <=> H+ + Cl- + 2-(S-Glutathionyl)acetyl glutathione  (cytosol)

18. 1,2-dibromoethane:glutathione ethylenetransferase (episulfonium-forming) (rxn04916_c0), EC 2.5.1.18
   GSH + 1,2-Dibromoethane <=> H+ + 2 HBr + Glutathione episulfonium ion  (cytosol)

19. 2-bromoacetaldehyde:glutathione S-(formylmethyl)transferase (rxn04919_c0), EC 2.5.1.18
   GSH + 2-Bromoacetaldehyde <=> H+ + HBr + S-(Formylmethyl)glutathione  (cytosol)

20. RX:glutathione R-transferase (rxn06401_c0), EC 2.5.1.18
   GSH + RX <=> H+ + HX + R-S-Glutathione  (cytosol)

21. R-nitrile:glutathione R-transferase (rxn12154_c0), EC 2.5.1.18
   GSH + R-CN <=> H+ + HCN + R-S-Glutathione  (cytosol)

22. 4-glutathionyl cyclophosphamide hydrolase (rxn11808_c0), EC 2.5.1.18
   GSH + Aldophosphamide => H2O + 4-Glutathionyl cyclophosphamide  (cytosol)

23. glutathione-S-transferase (rxn16246_c0), EC 2.5.1.18
   GSH + 2,3-Epoxyaflatoxin B1 <=> Aflatoxin B1exo-8,9-epoxide-GSH  (cytosol)